De Novo Triacylglycerol Biosynthesis TG(18:3(6Z,9Z,12Z)/18:4(6Z,9Z,12Z,15Z)/22:0) (SMP0075659, PW076675)

Organism: Bos taurus
Category: Metabolite Pathway / Metabolic

Summary
A triglyceride (TG, triacylglycerol, TAG, or triacylglyceride) is an ester derived from glycerol and three fatty acids. Triglycerides are the main constituents of body fat in humans and other animals, as well as vegetable fat. They are also present in the blood to enable the bidirectional transference of adipose fat and blood glucose from the liver, and are a major component of human skin oils (Wikipedia). De novo biosynthesis of triglycerides is also known as the phosphatidic acid pathway, and it is mainly associated with the liver and adipose tissue. All membrane-localized enzymes are coloured dark green in the image. First, dihydroxyacetone phosphate (or glycerone phosphate) from glycolysis is used by the cytosolic enzyme glycerol-3-phosphate dehydrogenase [NAD(+)] to synthesize sn-glycerol 3-phosphate. Second, the mitochondrial outer membrane enzyme glycerol-3-phosphate acyltransferase esterifies an acyl-group to the sn-1 position of sn-glycerol 3-phosphate to form 1-acyl-sn-glycerol 3-phosphate (lysophosphatidic acid or LPA). The next three steps are localized to the endoplasmic reticulum membrane. The enzyme 1-acyl-sn-glycerol-3-phosphate acyltransferase converts LPA into phosphatidic acid (1,2-diacyl-sn-glycerol 3-phosphate) by esterifying an acyl-group to the sn-2 position of the glycerol backbone. Next, magnesium-dependent phosphatidate phosphatase catalyzes the conversion of phosphatidic acid into diacylglycerol. Last, the enzyme diacylglycerol O-acyltransferase synthesizes triacylglycerol from diacylglycerol and a fatty acyl-CoA.

Reactions and transport
1. NADH + Dihydroxyacetone phosphate + Hydrogen Ion => NAD + Glycerol 3-phosphate; catalyst: Glycerol-3-phosphate dehydrogenase [NAD(+)], cytoplasmic (GPD1)
2. gamma-Linolenoyl-CoA + Glycerol 3-phosphate => Coenzyme A + LPA(18:3(6Z,9Z,12Z)/0:0); catalyst: Dihydroxyacetone phosphate acyltransferase (GNPAT)
3. Transport: LPA(18:3(6Z,9Z,12Z)/0:0) [Mitochondrial Outer Membrane] => LPA(18:3(6Z,9Z,12Z)/0:0) [Endoplasmic Reticulum Membrane]
4. LPA(18:3(6Z,9Z,12Z)/0:0) + Stearidonoyl-CoA => Coenzyme A + PA(18:3(6Z,9Z,12Z)/18:4(6Z,9Z,12Z,15Z)); catalyst: 1-acyl-sn-glycerol-3-phosphate acyltransferase alpha (AGPAT1)
5. Water + PA(18:3(6Z,9Z,12Z)/18:4(6Z,9Z,12Z,15Z)) => DG(18:3(6Z,9Z,12Z)/18:4(6Z,9Z,12Z,15Z)/0:0) + Phosphate; catalyst: Lipin 1 (LPIN1)
6. DG(18:3(6Z,9Z,12Z)/18:4(6Z,9Z,12Z,15Z)/0:0) + Docosanoyl-CoA => Coenzyme A + TG(18:3(6Z,9Z,12Z)/18:4(6Z,9Z,12Z,15Z)/22:0); catalyst: Diacylglycerol O-acyltransferase 1 (DGAT1)

Linked pathways
Glycolysis via Dihydroxyacetone phosphate

Proteins
Glycerol-3-phosphate dehydrogenase [NAD(+)], cytoplasmic (GPD1, Q5EA88); Dihydroxyacetone phosphate acyltransferase (GNPAT, A4IF87); Lipin 1 (LPIN1, E1BPE8); Diacylglycerol O-acyltransferase 1 (DGAT1, Q8MK44); 1-acyl-sn-glycerol-3-phosphate acyltransferase alpha (AGPAT1, Q95JH2)

Metabolites
Coenzyme A; DG(18:3(6Z,9Z,12Z)/18:4(6Z,9Z,12Z,15Z)/0:0); Dihydroxyacetone phosphate; Docosanoyl-CoA; Glycerol 3-phosphate; Hydrogen Ion; LPA(18:3(6Z,9Z,12Z)/0:0); NAD; NADH; PA(18:3(6Z,9Z,12Z)/18:4(6Z,9Z,12Z,15Z)); Phosphate; Stearidonoyl-CoA; TG(18:3(6Z,9Z,12Z)/18:4(6Z,9Z,12Z,15Z)/22:0); Water; gamma-Linolenoyl-CoA

References
PMID 8944226, PMID 16305752, PMID 11860120, PMID 19393038, PMID 11827942, PMID 12077321